# Cardiolipin Biosynthesis CL(8:0/12:0/a-21:0/i-24:0) (SMP0305200)

Organism: Mus musculus
Category: Metabolite Pathway / Metabolic

## Description
Cardiolipin (CL) is an important component of the inner mitochondrial membrane where it constitutes about 20% of the total lipid composition. It is essential for the optimal function of numerous enzymes that are involved in mitochondrial energy metabolism (Wikipedia). Cardiolipin biosynthesis occurs mainly in the mitochondria, but there also exists an alternative synthesis route for CDP-diacylglycerol that takes place in the endoplasmic reticulum. This second route may supplement this pathway. All membrane-localized enzymes are coloured dark green in the image. First, dihydroxyacetone phosphate (or glycerone phosphate) from glycolysis is used by the cytosolic enzyme glycerol-3-phosphate dehydrogenase [NAD(+)] to synthesize sn-glycerol 3-phosphate. Second, the mitochondrial outer membrane enzyme glycerol-3-phosphate acyltransferase esterifies an acyl-group to the sn-1 position of sn-glycerol 3-phosphate to form 1-acyl-sn-glycerol 3-phosphate (lysophosphatidic acid or LPA). Third, the enzyme 1-acyl-sn-glycerol-3-phosphate acyltransferase converts LPA into phosphatidic acid (PA or 1,2-diacyl-sn-glycerol 3-phosphate) by esterifying an acyl-group to the sn-2 position of the glycerol backbone. PA is then transferred to the inner mitochondrial membrane to continue cardiolipin synthesis. Fourth, magnesium-dependent phosphatidate cytidylyltransferase catalyzes the conversion of PA into CDP-diacylglycerol. Fifth, CDP-diacylglycerol--glycerol-3-phosphate 3-phosphatidyltransferase synthesizes phosphatidylglycerophosphate (PGP). Sixth, phosphatidylglycerophosphatase and protein-tyrosine phosphatase dephosphorylates PGP to form phosphatidylglycerol (PG). Last, cardiolipin synthase catalyzes the synthesis of cardiolipin by transferring a phosphatidyl group from a second CDP-diacylglycerol to PG. It requires a divalent metal cation cofactor.

## References
PMID 3027100, PMID 3755721, PMID 3015943, PMID 1721057, PMID 16682971, PMID 16141072